iGC535_Benzene (abzuniga22/gem3): Pentose Phosphate Pathway
Organism: Nitrosomonas europaea
5 reactions and 4 genes.

1. Phosphogluconate dehydrogenase, EC 1.1.1.351, 1.1.1.44
   6-Phospho-D-gluconate + Nicotinamide adenine dinucleotide phosphate => CO2 + Nicotinamide adenine dinucleotide phosphate - reduced + D-Ribulose 5-phosphate  (cytosol)
   Genes: ALW85_RS02100

2. Transketolase, EC 2.2.1.1
   Alpha-D-Ribose 5-phosphate + D-Xylulose 5-phosphate <=> Glyceraldehyde 3-phosphate + Sedoheptulose 7-phosphate  (cytosol)
   Genes: ALW85_RS01730

3. Transaldolase, EC 2.2.1.2
   Glyceraldehyde 3-phosphate + Sedoheptulose 7-phosphate <=> D-Erythrose 4-phosphate + D-Fructose 6-phosphate  (cytosol)
   Genes: ALW85_RS11150

4. Transketolase, EC 2.2.1.1
   D-Erythrose 4-phosphate + D-Xylulose 5-phosphate <=> D-Fructose 6-phosphate + Glyceraldehyde 3-phosphate  (cytosol)
   Genes: ALW85_RS01730

5. Glucose 6-phosphate dehydrogenase, EC 1.1.1.363, 1.1.1.49
   Nicotinamide adenine dinucleotide phosphate + D-Glucose 6-phosphate <=> H+ + Nicotinamide adenine dinucleotide phosphate - reduced + 6-phospho-D-glucono-1,5-lactone  (cytosol)
   Genes: ALW85_RS02105
   Note: Reaction included by getModelFromHomology

Genes: ALW85_RS02100, ALW85_RS11150, ALW85_RS01730, ALW85_RS02105